Lipid Metabolism in an organism or community that the file does not name
Subsystem of SRR9220400.asm1 (Gibbons-Lab/2021_microbiome_course_data), a genome-scale metabolic model of an organism or community that the file does not name. It holds 8 reactions and 7 genes.
The model file names no subsystems; reactions are grouped by the subsystem or pathway that their identifiers have in BiGG, VMH, KEGG or MetaCyc, so a group may be only a fragment of its pathway.

1. Alkaline phosphatase (ALKP_1)
   Dihydroxyacetone phosphate + H2O => Dihydroxyacetone + Phosphate  (cytosol)
   Genes: k141_154_111

2. Glycerate kinase (GLYCK_1)
   ATP + (R)-Glycerate => 3-Phospho-D-glycerate + ADP + H+  (cytosol)
   Genes: k141_109_3 or k141_177_109

3. Glycerophosphodiester phosphodiesterase (Glycerophosphocholine) (GPDDA1_1)
   Sn-Glycero-3-phosphocholine + H2O => Choline + Glycerol 3-phosphate + H+  (extracellular space)
   Genes: k141_103_173 or k141_41_105

4. Glycerophosphodiester phosphodiesterase (Glycerophosphoethanolamine) (GPDDA2_1)
   Glycerophosphoglycerol + H2O => Glycerol 3-phosphate + Glycerol + H+  (extracellular space)
   Genes: k141_103_173 or k141_41_105

5. Glycerophosphodiester phosphodiesterase (Glycerophosphoserine) (GPDDA3_1)
   Glycerophosphoserine + H2O => Glycerol 3-phosphate + H+ + L-Serine  (extracellular space)
   Genes: k141_103_173 or k141_41_105

6. Glycerophosphodiester phosphodiesterase (Glycerophosphoglycerol) (GPDDA4_1)
   Glycerophosphoglycerol [extracellular space] + H2O [cytosol] => Glycerol 3-phosphate [cytosol] + Glycerol [cytosol] + H+ [cytosol]
   Genes: k141_103_173 or k141_41_105

7. Glycerol kinase (reversible) (GLYK1)
   ATP + Glycerol => ADP + Glycerol 3-phosphate + H+  (cytosol)
   Genes: k141_71_93

8. NAD diphosphatase, peroxisomal (NADDPp_1)
   H2O + Nicotinamide adenine dinucleotide <=> AMP + NMN + 2 H+  (cytosol)
   Genes: k141_115_88

Genes: k141_154_111, k141_109_3, k141_177_109, k141_71_93, k141_103_173, k141_41_105, k141_115_88